One subsystem of 1338.85 (emmamglass/Bacterial_Pathogens_GENRE_Database), a genome-scale metabolic model of Streptococcus intermedius: 12 reactions and 11 genes.
The model file names no subsystems; reactions are grouped by the subsystem or pathway that their identifiers have in BiGG, VMH, KEGG or MetaCyc, so a group may be only a fragment of its pathway.
Gene identifiers with a prefix, such as rum:CK1_06990, appear to be sequence matches in KEGG and can belong to other species.

- ATP + 5-Formyltetrahydrofolate -> ADP + Phosphate + 5-10-Methenyltetrahydrofolate in the cytosol. 5-Formyltetrahydrofolate Cyclo-Ligase (EC 6.3.3.2), encoded by rum:CK1_06990 or lcn:C270_04450 or siu:SII_1674.
- H+ + 10-Formyltetrahydrofolate <-> 5-10-Methenyltetrahydrofolate + H2O in the cytosol. Methenyltetrahydrofolate Cyclohydrolase (EC 3.5.4.9), encoded by sib:SIR_0403.
- NADPH + 5-10-Methenyltetrahydrofolate <-> 5-10-Methylenetetrahydrofolate + NADP in the cytosol. Methylenetetrahydrofolate Dehydrogenase (Nadp+) (EC 1.5.1.5), encoded by sib:SIR_0403.
- 2 H+ + Tetrahydrofolate + N-Formyl-GAR <-> H2O + 5-10-Methenyltetrahydrofolate + GAR in the cytosol. N2-Formyl-N1-(5-phospho-D-ribosyl)glycinamide formyltransferase (EC 2.1.2.2), encoded by sie:SCIM_0026.
- L-Methionyl-tRNA + 10-Formyltetrahydrofolate <-> N-Formylmethionyl-tRNA + H+ + Tetrahydrofolate in the cytosol. 10-Formyltetrahydrofolate:L-methionyl-tRNA N-formyltransferase (EC 2.1.2.9), encoded by eat:EAT1b_2867 or tmr:Tmar_0918 or sie:SCIM_0370.
- ATP + Formate + Tetrahydrofolate <-> ADP + Phosphate + 10-Formyltetrahydrofolate in the cytosol. Formate--Tetrahydrofolate Ligase (EC 6.3.4.3), encoded by siu:SII_0559 or asac:ATHSA_0965.
- Folate + 2 NADPH + 2 H+ <-> 2 NADP + Tetrahydrofolate in the cytosol. 5,6,7,8-Tetrahydrofolate:Nadp+ Oxidoreductase (EC 1.5.1.3), encoded by sie:SCIM_0709.
- NADP + Tetrahydrofolate <-> NADPH + H+ + Dihydrofolate in the cytosol. 5,6,7,8-tetrahydrofolate:NADP+ oxidoreductase (EC 1.5.1.3), encoded by sie:SCIM_0709.
- Dihydrofolate + NAD <-> NADH + H+ + Folate in the cytosol. Dihydrofolate:NAD+ oxidoreductase (EC 1.5.1.3), encoded by sie:SCIM_0709.
- 2 NAD + Tetrahydrofolate <-> 2 NADH + 2 H+ + Folate in the cytosol. 5,6,7,8-Tetrahydrofolate:NAD+ oxidoreductase (EC 1.5.1.3), encoded by sie:SCIM_0709.
- NADP + Dihydrofolate <-> NADPH + H+ + Folate in the cytosol. Dihydrofolate:NADP+ oxidoreductase (EC 1.5.1.3), encoded by sie:SCIM_0709.
- NADH + H+ + Dihydrofolate <-> NAD + Tetrahydrofolate in the cytosol. 5,6,7,8-Tetrahydrofolate:NAD+ oxidoreductase (EC 1.5.1.3), encoded by sie:SCIM_0709.

Genes: eat:EAT1b_2867, tmr:Tmar_0918, sie:SCIM_0370, siu:SII_0559, asac:ATHSA_0965, sib:SIR_0403, rum:CK1_06990, lcn:C270_04450, siu:SII_1674, sie:SCIM_0709, sie:SCIM_0026

Subsystem: One carbon pool by folate